Alanine and aspartate metabolism in Escherichia coli TW10246
Subsystem of AGORA2 Escherichia coli TW10246, a genome-scale metabolic model of Escherichia coli TW10246, version 2.01. It holds 10 reactions and 12 genes.

1. Alanine Racemase, EC 5.1.1.1
   L-alanine ⇌ D-alanine  (cytosol)
   Genes: 1005517.3.124.peg or 1005517.3.1886.peg

2. D-alanine--D-alanine ligase (EC 6.3.2.4)
   2 D-alanine + ATP → ADP + D-Alanyl-D-alanine + H+ + phosphate  (cytosol)

3. D-Amino acid dehydrogenase, EC 1.4.99.1
   D-alanine + FAD + H2O → FADH2 + Ammonium + Pyruvate  (cytosol)
   Genes: ECTW10246_RS16270

4. Argininosuccinate Lyase, EC 4.3.2.1
   N(omega)-(L-Arginino)succinate ⇌ L-arginine + Fumarate  (cytosol)
   Genes: 1005517.3.1805_25.peg or 1005517.3.5346_26.peg

5. Argininosuccinate Synthase, EC 6.3.4.5
   L-aspartate + ATP + L-citrulline → AMP + N(omega)-(L-Arginino)succinate + H+ + Diphosphate  (cytosol)
   Genes: 1005517.3.4501_23.peg

6. Asparagine Synthase (Glutamine-Hydrolysing), EC 6.3.5.4
   L-aspartate + ATP + L-glutamine + H2O → AMP + L-asparagine + L-glutamate + H+ + Diphosphate  (cytosol)
   Genes: 1005517.3.2347_11.peg

7. L-Asparagine Amidohydrolase / Cyanoamino Acid Metabolism / Nitrogen Metabolism Ec:3.5.1.1 Ec:3.5.1.38
   L-asparagine + H2O → L-aspartate + Ammonium  (cytosol)
   Genes: 1005517.3.2818_16.peg or 1005517.3.4270_15.peg

8. asparagine synthetase, EC 6.3.1.1
   L-aspartate + ATP + Ammonium → AMP + L-asparagine + H+ + Diphosphate  (cytosol)
   Genes: 1005517.3.5173.peg

9. L-aspartase, EC 4.3.1.1
   L-aspartate → Fumarate + Ammonium  (cytosol)
   Genes: ECTW10246_RS23850

10. Aspartate Transaminase, EC 2.6.1.1
   2-Oxoglutarate + L-aspartate ⇌ L-glutamate + Oxaloacetate  (cytosol)
   Genes: 1005517.3.1343.peg

Genes: 1005517.3.124.peg, 1005517.3.1886.peg, 1005517.3.1805_25.peg, 1005517.3.5346_26.peg, 1005517.3.4501_23.peg, 1005517.3.2347_11.peg, 1005517.3.5173.peg, ECTW10246_RS23850, 1005517.3.1343.peg, ECTW10246_RS16270, 1005517.3.2818_16.peg, 1005517.3.4270_15.peg